One subsystem of AGORA2 Enterococcus faecium E2071, a genome-scale metabolic model of Enterococcus faecium E2071, version 2.01: 12 reactions and 12 genes.

1. D-Fructose 1-Phosphate D-Glyceraldehyde-3-Phosphate-Lyase, EC 4.1.2.13
   D-Fructose 1-phosphate <=> Dihydroxyacetone phosphate + D-Glyceraldehyde  (cytosol)
   Genes: OKC_RS18085 or OKC_RS14655
   Rhea 30854; KEGG R02568; MetaNetX MNXR99460

2. Rhamnulose-1-phosphate aldolase, EC 4.1.2.19
   L-Rhamnulose 1-phosphate <=> Dihydroxyacetone phosphate + (S)-lactaldehyde  (cytosol)
   Genes: OKC_RS14140
   MetaNetX MNXR84117

3. Hexokinase (D-Mannose:ATP), EC 2.7.1.1, 2.7.1.7
   ATP + D-Mannose => ADP + proton + D-Mannose 6-phosphate  (cytosol)
   Rhea 11031; KEGG R01326; MetaNetX MNXR95795

4. Mannose-6-Phosphate Isomerase, EC 5.3.1.8
   D-Mannose 6-phosphate <=> D-Fructose 6-phosphate  (cytosol)
   Genes: OKC_RS16515 or OKC_RS14040
   KEGG R01819; MetaNetX MNXR101382

5. D-Fructose-6-phosphate D-erythrose-4-phosphate-lyase, EC 4.1.2.22
   D-Fructose 6-phosphate + hydrogenphosphate => Acetyl phosphate + D-Erythrose 4-phosphate + Water  (cytosol)
   Genes: OKC_RS08560
   MetaNetX MNXR84793

6. mannitol-1-phosphate 5-dehydrogenase, EC 1.1.1.17
   D-Mannitol 1-phosphate + Nicotinamide adenine dinucleotide <=> D-Fructose 6-phosphate + proton + Nicotinamide adenine dinucleotide - reduced  (cytosol)
   Genes: OKC_RS16555
   MetaNetX MNXR83262

7. sorbitol-6-phosphate dehydrogenase, EC 1.1.1.140
   Nicotinamide adenine dinucleotide + D-Sorbitol 6-phosphate <=> D-Fructose 6-phosphate + proton + Nicotinamide adenine dinucleotide - reduced  (cytosol)
   Genes: OKC_RS12885
   MetaNetX MNXR84172

8. Phosphomannomutase, EC 5.4.2.8
   D-Mannose 1-phosphate <=> D-Mannose 6-phosphate  (cytosol)
   Genes: OKC_RS06015
   Rhea 11143; KEGG R01818; MetaNetX MNXR101729

9. Hexokinase (D-Fructose:ATP), EC 2.7.1.1, 2.7.1.4
   ATP + D-Fructose => ADP + D-Fructose 6-phosphate + proton  (cytosol)
   KEGG R00867; MetaNetX MNXR100614

10. Alpha-galactosidase (EC 3.2.1.22)
   Water + mannotriose (beta-1,4) <=> D-Galactose + Melibiose  (cytosol)
   Genes: OKC_RS08855
   MetaNetX MNXR79744

11. L-rhamnose isomerase, EC 5.3.1.14
   L-Rhamnose <=> L-Rhamnulose  (cytosol)
   Genes: OKC_RS14135
   MetaNetX MNXR4630

12. rhamnulokinase, EC 2.7.1.5
   ATP + L-Rhamnulose => ADP + proton + L-Rhamnulose 1-phosphate  (cytosol)
   Genes: OKC_RS14130
   MetaNetX MNXR4631

Subsystem: Fructose and mannose metabolism